One subsystem of Escherichia coli str. K-12 substr. MG1655 merged with RP_model_1_1 (brsynth/rptools), a genome-scale metabolic model of Escherichia coli K-12: 6 reactions and 10 genes.
The model file names no subsystems; reactions are grouped by the subsystem or pathway that their identifiers have in BiGG, VMH, KEGG or MetaCyc, so a group may be only a fragment of its pathway.

1. R33840A2C, EC 3.2.1.108, 3.2.1.23
   H2O + lactose -> alpha-D-galactose + D-glucose  (periplasmic space)
   Genes: BGLX_ECOLI

2. R408A2A8E, EC 2.7.1.11, 2.7.1.144, 2.7.1.56
   ATP + D-tagatofuranose 6-phosphate -> H(+) + D-tagatofuranose 1,6-bisphosphate + ADP  (cytoplasm)
   Genes: PFKA_ECOLI

3. RBFB0CB66, EC 4.1.2.40
   D-tagatofuranose 1,6-bisphosphate <-> D-glyceraldehyde 3-phosphate + dihydroxyacetone phosphate  (cytoplasm)
   Genes: (GATY_ECOLI and GATZ_ECOLI) or (KBAY_ECOLI and KBAZ_ECOLI)

4. RB5B9000C, EC 5.1.3.2
   UDP-alpha-D-glucose <-> UDP-D-galactose  (cytoplasm)
   Genes: GALE_ECOLI

5. RF674A578, EC 3.2.1.108, 3.2.1.23
   H2O + lactose -> alpha-D-galactose + D-glucose  (cytoplasm)
   Genes: BGAL_ECOLI

6. RFD0BABE2, EC 2.7.1.6
   H(+) + alpha-D-galactose 1-phosphate + ADP <-> ATP + alpha-D-galactose  (cytoplasm)
   Genes: GAL1_ECOLI or WCAK_ECOLI

Genes: BGLX_ECOLI, PFKA_ECOLI, GALE_ECOLI, GATY_ECOLI, GATZ_ECOLI, KBAY_ECOLI, KBAZ_ECOLI, BGAL_ECOLI, GAL1_ECOLI, WCAK_ECOLI

Subsystem: seed:Lactose and Galactose Uptake and Utilization/Galactose to UDP glucose